One subsystem of Path2Models BMID000000141790, a genome-scale metabolic model of Halomicrobium mukohataei (strain ATCC 700874 / DSM 12286 / JCM 9738 / NCIMB 13541): 31 reactions and 50 genes.
The model assigns no subsystems; reactions are grouped by the KEGG pathway of their KEGG reaction, so a group may be only a fragment of its pathway. Arrows are two-way because the pipeline did not curate directions.

reaction | equation | compartment | EC | gene rule | PMID
D-fructose-1,6-bisphosphate D-glyceraldehyde-3-phosphate-lyase (glycerone-phosphate-forming) | D-fructofuranose 1,6-bisphosphate(4-) ⇌ D-glyceraldehyde 3-phosphate + glycerone phosphate | intracellular | 4.1.2.13 | HMUK_RS12900 or HMUK_RS14105 or HMUK_RS14720 or MetaCyc_GCKD_2717_MONOMER or MetaCyc_GCKD_2967_MONOMER or MetaCyc_GCKD_3093_MONOMER | -
D-Fructose-1,6-bisphosphate 1-phosphohydrolase | H2O + D-fructofuranose 1,6-bisphosphate(4-) ⇌ beta-D-fructofuranose 6-phosphate(2-) + phosphate | intracellular | 3.1.3.11 | HMUK_RS14110 or MetaCyc_GCKD_2968_MONOMER | -
ATP:D-fructose-6-phosphate 1-phosphotransferase | H(+) + D-fructofuranose 1,6-bisphosphate(4-) + ADP ⇌ ATP + beta-D-fructofuranose 6-phosphate(2-) | intracellular | 2.7.1.11 | HMUK_RS14110 | -
(S)-malate:NAD+ oxidoreductase | H(+) + NADH(2-) + oxaloacetate ⇌ NAD(+) + (S)-malate | intracellular | 1.1.1.299, 1.1.1.37, 1.1.1.38 | mdh or MetaCyc_GCKD_2403_MONOMER | -
3-Phospho-D-glycerate:NAD+ 2-oxidoreductase | H(+) + NADH(2-) + 3-phospho-hydroxypyruvate ⇌ 3-phospho-D-glycerate + NAD(+) | intracellular | 1.1.1.95 | HMUK_RS00900 or serA or MetaCyc_GCKD_811_MONOMER | -
2-Phospho-D-glycerate 2,3-phosphomutase | 3-phospho-D-glycerate ⇌ 2-phospho-D-glycerate | intracellular | 5.4.2.1, 5.4.2.4 | gpmI or MetaCyc_GCKD_1517_MONOMER | -
2-phospho-D-glycerate hydro-lyase (phosphoenolpyruvate-forming) | H2O + phosphoenolpyruvate ⇌ 2-phospho-D-glycerate | intracellular | 4.2.1.11 | eno or MetaCyc_GCKD_2650_MONOMER | -
D-Glycerate:NAD+ 2-oxidoreductase | H(+) + NADH(2-) + 3-hydroxypyruvate ⇌ D-glycerate + NAD(+) | intracellular | 1.1.1.26, 1.1.1.29, 1.1.1.79, 1.1.1.81 | HMUK_RS16450 | -
methanol:NAD+ oxidoreductase | H(+) + NADH(2-) + formaldehyde ⇌ methanol + NAD(+) | intracellular | 1.1.1.244 | katG | -
Methanol:oxygen oxidereductase | hydrogen peroxide + formaldehyde ⇌ methanol + dioxygen | intracellular | 1.1.3.13 | katG | -
methanol:ferricytochrome-c oxidoreductase | 2 H(+) + 2 ferrocytochrome c + formaldehyde ⇌ methanol + 2 ferricytochrome c | intracellular | 1.1.2.7 | katG | -
O-phospho-L-serine phosphohydrolase | H2O + O-phospho-L-serine ⇌ L-serine + phosphate | intracellular | 3.1.3.2, 3.1.3.26, 3.1.3.3, 3.1.3.8 | serB | -
5,10-Methylenetetrahydrofolate:glycine hydroxymethyltransferase | (6R)-5,10-methylenetetrahydrofolate + H2O + glycine ⇌ L-serine + (6S)-5,6,7,8-tetrahydrofolate | intracellular | 2.1.2.1 | glyA or glyA or ygfZ or gcvT or MetaCyc_GCKD_2259_MONOMER or MetaCyc_GCKD_2948_MONOMER | -
5,10-methylenetetrahydromethanopterin:glycine hydroxymethyltransferase | H2O + glycine + 5,10-methylenetetrahydromethanopterin(3-) ⇌ L-serine + 5,6,7,8-tetrahydromethanopterin(3-) | intracellular | 2.1.2.-, 2.1.2.1 | glyA or glyA | -
5-Methyl-5,6,7,8-tetrahydromethanopterin:2-mercaptoethanesulfonate 2-methyltransferas | 5,6,7,8-tetrahydromethanopterin(3-) + methyl-CoM(1-) ⇌ 5-methyl-5,6,7,8-tetrahydromethanopterin + coenzyme M | intracellular | 2.1.1.86 | - | -
5,10-Methylenetetrahydromethanopterin:coenzyme-F420 oxidoreductase | H(+) + reduced coenzyme F420 + 5,10-methylenetetrahydromethanopterin(3-) ⇌ H(+) + 5-methyl-5,6,7,8-tetrahydromethanopterin + coenzyme gamma-F420-2(4-) | intracellular | 1.5.99.11 | HMUK_RS01585 | -
L-glutamate:coenzyme F420-1 ligase (GDP-forming) | H(+) + coenzyme F420-1(3-) + GTP + L-glutamate ⇌ H(+) + GDP(2-) + coenzyme gamma-F420-2(4-) + phosphate | intracellular | 6.3.2.34 | HMUK_RS01590 | -
L-glutamate:coenzyme F420-0 ligase (GDP-forming) | H(+) + F420-0(2-) + GTP + L-glutamate ⇌ H(+) + coenzyme F420-1(3-) + GDP(2-) + phosphate | intracellular | 6.3.2.31 | HMUK_RS01590 | -
Formylmethanofuran:5,6,7,8-tetrahydromethanopterin 5-formyltransferase | H(+) + N-formylmethanofuran(5-) + 5,6,7,8-tetrahydromethanopterin(3-) ⇌ methanofuranate(4-) + N(5)-formyl-5,6,7,8-tetrahydromethanopterin(3-) | intracellular | 2.3.1.101 | - | -
Formylmethanofuran:(acceptor) oxidoreductase | 4 H(+) + methanofuranate(4-) + CO(2) + AH2 ⇌ N-formylmethanofuran(5-) + H2O + an oxidized electron acceptor | intracellular | 1.2.99.5 | - | -
5,10-Methenyltetrahydromethanopterin 10-hydrolase (decyclizing) | H2O + 5,10-(methanylylidene)tetrahydromethanopterin(2-) ⇌ H(+) + N(5)-formyl-5,6,7,8-tetrahydromethanopterin(3-) | intracellular | 3.5.4.27 | mch or MetaCyc_GCKD_1846_MONOMER | -
L-Serine:glyoxylate aminotransferase | L-serine + glyoxylate ⇌ glycine + 3-hydroxypyruvate | intracellular | 2.6.1.45 | glyA or glyA | -
phosphate:oxaloacetate carboxy-lyase (adding phosphate;phosphoenolpyruvate-forming) | H(+) + oxaloacetate + phosphate ⇌ CO(2) + H2O + phosphoenolpyruvate | intracellular | 4.1.1.31 | ppc | -
pyruvate:ferredoxin 2-oxidoreductase (CoA-acetylating) | H(+) + CO(2) + reduced ferredoxin + acetyl-CoA(4-) ⇌ CoA + oxidized ferredoxin + pyruvate | intracellular | 1.2.7.-, 1.2.7.1 | pdhA or HMUK_RS03220 or HMUK_RS03225 or lpdA or HMUK_RS07970 or MetaCyc_GCKD_2204_MONOMER | -
ATP:pyruvate,water phosphotransferase | H2O + pyruvate + ATP ⇌ 2 H(+) + AMP + phosphoenolpyruvate + phosphate | intracellular | 2.7.9.2 | ppsA or pyk or MetaCyc_GCKD_3054_MONOMER | -
(2S)-lactyl-2-diphospho-5'-guanosine:7,8-didemethyl-8-hydroxy-5-deazariboflavin lactylphosphotransferase | H(+) + GMP(3-) + F420-0(2-) ⇌ 7,8-didemethyl-8-hydroxy-5-deazariboflavin + L-lactyl-2-diphospho-5'-guanosine | intracellular | 2.7.8.28 | cofD or MetaCyc_GCKD_2631_MONOMER | -
4-hydroxyphenylpyruvate:5-amino-6-(D-ribitylamino)uracil 4-hydroxybenzyltransferase | 3 H(+) + NH4(+) + 7,8-didemethyl-8-hydroxy-5-deazariboflavin + oxalate(2-) + 2 5'-deoxyadenosine + 2 L-methionine zwitterion ⇌ H(+) + 3-(4-hydroxyphenyl)pyruvate + 2 S-adenosyl-L-methionine + H2O + 5-amino-6-(D-ribitylamino)uracil | intracellular | 2.5.1.77 | cofG or MetaCyc_GCKD_1439_MONOMER or MetaCyc_GCKD_1442_MONOMER | -
GTP:2-phospho-L-lactate guanylyltransferase | H(+) + (2S)-2-phospholactate + GTP ⇌ diphosphate(3-) + L-lactyl-2-diphospho-5'-guanosine | intracellular | 2.7.7.68 | cofC or MetaCyc_GCKD_1438_MONOMER | -
Acetate:CoA ligase (AMP-forming) | diphosphate(3-) + AMP + acetyl-CoA(4-) ⇌ CoA + acetate + ATP | intracellular | 6.2.1.1 | HMUK_RS09875 or acs or MetaCyc_GCKD_2336_MONOMER | -
hydrogen:N5,N10-methenyltetraydromethanopterin oxidoreductase | H(+) + 5,10-methylenetetrahydromethanopterin(3-) ⇌ 5,10-(methanylylidene)tetrahydromethanopterin(2-) + H2 | intracellular | 1.12.98.2, 1.5.99.9 | - | -
3-Phosphoserine:2-oxoglutarate aminotransferase | 2-oxoglutarate + O-phospho-L-serine ⇌ 3-phospho-hydroxypyruvate + L-glutamate | intracellular | 2.6.1.52 | MetaCyc_GCKD_1111_MONOMER | -

Genes: HMUK_RS12900, HMUK_RS14105, HMUK_RS14720, MetaCyc_GCKD_2717_MONOMER, MetaCyc_GCKD_2967_MONOMER, MetaCyc_GCKD_3093_MONOMER, eno, MetaCyc_GCKD_2650_MONOMER, gpmI, MetaCyc_GCKD_1517_MONOMER, HMUK_RS14110, MetaCyc_GCKD_2968_MONOMER, HMUK_RS09875, acs, MetaCyc_GCKD_2336_MONOMER, mdh, MetaCyc_GCKD_2403_MONOMER, HMUK_RS00900, serA, MetaCyc_GCKD_811_MONOMER, serB, glyA, ygfZ, gcvT, MetaCyc_GCKD_2259_MONOMER, MetaCyc_GCKD_2948_MONOMER, HMUK_RS16450, ppc, ppsA, pyk, MetaCyc_GCKD_3054_MONOMER, mch, MetaCyc_GCKD_1846_MONOMER, HMUK_RS01585, cofG, MetaCyc_GCKD_1439_MONOMER, MetaCyc_GCKD_1442_MONOMER, cofD, MetaCyc_GCKD_2631_MONOMER, cofC, MetaCyc_GCKD_1438_MONOMER, HMUK_RS01590, katG, pdhA, HMUK_RS03220, HMUK_RS03225, lpdA, HMUK_RS07970, MetaCyc_GCKD_2204_MONOMER, MetaCyc_GCKD_1111_MONOMER

Subsystem: Methane metabolism